Cardiolipin Biosynthesis CL(8:0/15:0/15:0/i-20:0) (SMP0231667)

Organism: Homo sapiens
Category: Metabolite Pathway / Metabolic

Description:
Cardiolipin (CL) is an important component of the inner mitochondrial membrane where it constitutes about 20% of the total lipid composition. It is essential for the optimal function of numerous enzymes that are involved in mitochondrial energy metabolism (Wikipedia). Cardiolipin biosynthesis occurs mainly in the mitochondria, but there also exists an alternative synthesis route for CDP-diacylglycerol that takes place in the endoplasmic reticulum. This second route may supplement this pathway. All membrane-localized enzymes are coloured dark green in the image. First, dihydroxyacetone phosphate (or glycerone phosphate) from glycolysis is used by the cytosolic enzyme glycerol-3-phosphate dehydrogenase [NAD(+)] to synthesize sn-glycerol 3-phosphate. Second, the mitochondrial outer membrane enzyme glycerol-3-phosphate acyltransferase esterifies an acyl-group to the sn-1 position of sn-glycerol 3-phosphate to form 1-acyl-sn-glycerol 3-phosphate (lysophosphatidic acid or LPA). Third, the enzyme 1-acyl-sn-glycerol-3-phosphate acyltransferase converts LPA into phosphatidic acid (PA or 1,2-diacyl-sn-glycerol 3-phosphate) by esterifying an acyl-group to the sn-2 position of the glycerol backbone. PA is then transferred to the inner mitochondrial membrane to continue cardiolipin synthesis. Fourth, magnesium-dependent phosphatidate cytidylyltransferase catalyzes the conversion of PA into CDP-diacylglycerol. Fifth, CDP-diacylglycerol--glycerol-3-phosphate 3-phosphatidyltransferase synthesizes phosphatidylglycerophosphate (PGP). Sixth, phosphatidylglycerophosphatase and protein-tyrosine phosphatase dephosphorylates PGP to form phosphatidylglycerol (PG). Last, cardiolipin synthase catalyzes the synthesis of cardiolipin by transferring a phosphatidyl group from a second CDP-diacylglycerol to PG. It requires a divalent metal cation cofactor.

Proteins:
Glycerol-3-phosphate dehydrogenase [NAD(+)], cytoplasmic (GPD1, P21695); 1-Acyl-sn-glycerol-3-phosphate acyltransferase epsilon (AGPAT5, Q9NUQ2); Phosphatidate cytidylyltransferase 2 (CDS2, O95674); CDP-diacylglycerol--glycerol-3-phosphate 3-phosphatidyltransferase, mitochondrial (PGS1, Q32NB8); Phosphatidylglycerophosphatase and protein-tyrosine phosphatase 1 (PTPMT1, Q8WUK0); Cardiolipin synthase (CRLS1, Q9UJA2); Glycerol-3-phosphate acyltransferase

Genes in the diagram:
GPAM

Metabolites:
Coenzyme A; Cytidine monophosphate; Cytidine triphosphate; Dihydroxyacetone phosphate; Glycerol 3-phosphate; Hydrogen Ion; LysoPA(8:0/0:0); NAD; NADH; Octanoyl-CoA; PA(8:0/15:0); Pentadecanoyl-CoA; PG(16:0/16:0); Phosphate; Pyrophosphate; Water

Reactions among these elements:
1. Dihydroxyacetone phosphate + NADH => Glycerol 3-phosphate + NAD; catalyst: Glycerol-3-phosphate dehydrogenase [NAD(+)], cytoplasmic (GPD1)
2. Octanoyl-CoA + Glycerol 3-phosphate => Coenzyme A + LysoPA(8:0/0:0); catalyst: Glycerol-3-phosphate acyltransferase (GPAM)
3. LysoPA(8:0/0:0) + Pentadecanoyl-CoA => Coenzyme A + PA(8:0/15:0); catalyst: 1-Acyl-sn-glycerol-3-phosphate acyltransferase epsilon

References:
PMID 16678169, PMID 21173190, PMID 22409430, PMID 18238778, PMID 16460752, PMID 24549054, PMID 7772607, PMID 14702039, PMID 17974005